# Cardiolipin Biosynthesis CL(20:5(5Z,8Z,11Z,14Z,17Z)/22:6(4Z,7Z,10Z,13Z,16Z,19Z)/18:0/20:2(11Z,14Z)) (SMP0344040)

Organism: Mus musculus
Category: Metabolite Pathway / Metabolic

## Description
Cardiolipin (CL) is an important component of the inner mitochondrial membrane where it constitutes about 20% of the total lipid composition. It is essential for the optimal function of numerous enzymes that are involved in mitochondrial energy metabolism (Wikipedia). Cardiolipin biosynthesis occurs mainly in the mitochondria, but there also exists an alternative synthesis route for CDP-diacylglycerol that takes place in the endoplasmic reticulum. This second route may supplement this pathway. All membrane-localized enzymes are coloured dark green in the image. First, dihydroxyacetone phosphate (or glycerone phosphate) from glycolysis is used by the cytosolic enzyme glycerol-3-phosphate dehydrogenase [NAD(+)] to synthesize sn-glycerol 3-phosphate. Second, the mitochondrial outer membrane enzyme glycerol-3-phosphate acyltransferase esterifies an acyl-group to the sn-1 position of sn-glycerol 3-phosphate to form 1-acyl-sn-glycerol 3-phosphate (lysophosphatidic acid or LPA). Third, the enzyme 1-acyl-sn-glycerol-3-phosphate acyltransferase converts LPA into phosphatidic acid (PA or 1,2-diacyl-sn-glycerol 3-phosphate) by esterifying an acyl-group to the sn-2 position of the glycerol backbone. PA is then transferred to the inner mitochondrial membrane to continue cardiolipin synthesis. Fourth, magnesium-dependent phosphatidate cytidylyltransferase catalyzes the conversion of PA into CDP-diacylglycerol. Fifth, CDP-diacylglycerol--glycerol-3-phosphate 3-phosphatidyltransferase synthesizes phosphatidylglycerophosphate (PGP). Sixth, phosphatidylglycerophosphatase and protein-tyrosine phosphatase dephosphorylates PGP to form phosphatidylglycerol (PG). Last, cardiolipin synthase catalyzes the synthesis of cardiolipin by transferring a phosphatidyl group from a second CDP-diacylglycerol to PG. It requires a divalent metal cation cofactor.

## Reactions among these elements
1. Dihydroxyacetone phosphate + NADH => Glycerol 3-phosphate + NAD; catalyst: Glycerol-3-phosphate dehydrogenase [NAD(+)], cytoplasmic (Gpd1)
2. Eicosapentaenoyl-CoA + Glycerol 3-phosphate => Coenzyme A + LysoPA(20:5(5Z,8Z,11Z,14Z,17Z)/0:0); catalyst: Glycerol-3-phosphate acyltransferase (Gpam)
3. LysoPA(20:5(5Z,8Z,11Z,14Z,17Z)/0:0) + Docosahexaenoyl-CoA => Coenzyme A + PA(20:5(5Z,8Z,11Z,14Z,17Z)/22:6(4Z,7Z,10Z,13Z,16Z,19Z)); catalyst: 1-Acyl-sn-glycerol-3-phosphate acyltransferase epsilon

## Proteins
Glycerol-3-phosphate dehydrogenase [NAD(+)], cytoplasmic (Gpd1, P13707); Glycerol-3-phosphate dehydrogenase [NAD(+)], cytoplasmic (Gpd1, Q5DTS5); 1-Acyl-sn-glycerol-3-phosphate acyltransferase epsilon (Agpat5, Q9D1E8); 1-acyl-sn-glycerol-3-phosphate acyltransferase epsilon (Agpat5, Q8CGN6); Phosphatidate cytidylyltransferase 2 (Cds2, Q99L43); Phosphatidate cytidylyltransferase 2 (Cds2, Q6NSU1); CDP-diacylglycerol--glycerol-3-phosphate 3-phosphatidyltransferase, mitochondrial (Pgs1, Q8BHF7); CDP-diacylglycerol--glycerol-3-phosphate 3-phosphatidyltransferase, mitochondrial (Pgs1, Q8R4R7); Phosphatidylglycerophosphatase and protein-tyrosine phosphatase 1 (Ptpmt1, Q66GT5); Phosphatidylglycerophosphatase and protein-tyrosine phosphatase 1 (Ptpmt1, Q9D622); Glycerol-3-phosphate acyltransferase; Cardiolipin synthase

## Genes in the diagram
Gpam, Crls1

## Metabolites
Coenzyme A; Cytidine monophosphate; Cytidine triphosphate; Dihydroxyacetone phosphate; Docosahexaenoyl-CoA; Eicosapentaenoyl-CoA; Glycerol 3-phosphate; Hydrogen Ion; LysoPA(20:5(5Z,8Z,11Z,14Z,17Z)/0:0); NAD; NADH; PA(20:5(5Z,8Z,11Z,14Z,17Z)/22:6(4Z,7Z,10Z,13Z,16Z,19Z)); PG(16:0/16:0); Phosphate; Pyrophosphate; Water

## References
PMID 3027100, PMID 3755721, PMID 3015943, PMID 1721057, PMID 16682971, PMID 16141072